Organism: Saccharomyces cerevisiae
Category: Metabolite Pathway / Metabolic

## Description
The biosynthesis of cardiolipin (CL) begins in the endoplasmic reticulum. Glycerone phosphate interacts with an NADPH resulting in the release of NADP and glycerol 3-phosphate. Glycerol 3-phosphate reacts with glycerol-3-phosphate O-acyltransferase resulting in the release of 1-acyl-sn-glycerol 3-phosphate (lysophosphatidic acid or LysoPA). The resulting compound reacts with an acyl-CoA via lysophosphatidate acyltransferase, resulting in the release of a phosphatidic acid (PA or 1,2-diacyl-sn-glycerol 3-phosphate). Phosphatidic acid is transported to the mitochondrial outer membrane. Once in, it gets transported into the mitochondrial inner membrane. The phosphatidic acid reacts with cytidine triphosphate through a phosphatidate cytidyltransferase resulting in the release of a CDP-diacylglycerol (CDP-DG). The resulting compound reacts with a glycerol 3-phosphate through a CDP-diacylglycerol-glycerol-3-phosphate 3-phosphatidyltransferase resulting in the release of cytidine monophosphate and phosphatidylglycerophosphate (PGP). PGP reacts with phosphatidylglycerophosphatase GEP4 resulting in the release of phosphatidylglycerol (PG). PG reacts with a CDP-DG through a cardiolipin synthase resulting in the release of CL and cytidine monophosphate. Cardiolipin remodelling begins with the removal of an acyl chain to form 1-monolysocardiolipin (1-MLCL) via the lipase Cld1p. This is followed by the enzyme Taz1p transferring an acyl chain from a phospholipid (e.g. phosphatidylcholine) to reform cardiolipin.

## Steps
1. Hydrogen Ion + Glycerone phosphate + NADPH => NADP + Glycerol 3-phosphate
2. (2E)-Hexadecenoyl-CoA + Glycerol 3-phosphate => Coenzyme A + 1-palmitoylglycerol 3-phosphate; catalyst: Glycerol-3-phosphate O-acyltransferase (GPT2, SCT1)
3. Palmityl-CoA + 1-palmitoylglycerol 3-phosphate => Coenzyme A + PA(10:0/12:0); catalyst: oleoyl-CoA: lysophosphatidate acyltransferase (LOA1, ALE1, TGL4, SLC1, TGL5)
4. Transport: PA(10:0/12:0) [Endoplasmic Reticulum] => PA(10:0/12:0) [Mitochondrial Outer Membrane]; transporter: ERMES COMPLEX (MMM1, MDM12, MDM10, MDM34)
5. Transport: PA(10:0/12:0) [Mitochondrial Outer Membrane] => PA(10:0/12:0) [Inner Membrane]; transporter: Ups1/Mdm35p heterodimer (UPS1, MDM35)
6. PA(10:0/12:0) + Cytidine triphosphate + Hydrogen Ion => CDP-DG(10:0/12:0) + Pyrophosphate; catalyst: Phosphatidate cytidylyltransferase (CDS1, TAM41); EC 2.7.7.41
7. CDP-DG(10:0/12:0) + Glycerol 3-phosphate => Cytidine monophosphate + PGP(16:0/16:0) + Hydrogen Ion; catalyst: CDP-diacylglycerol--glycerol-3-phosphate 3-phosphatidyltransferase (PGS1); EC 2.7.8.5
8. Water + PGP(16:0/16:0) => PG(16:0/16:0) + Phosphate; catalyst: Phosphatidylglycerophosphatase GEP4, mitochondrial (GEP4); EC 3.1.3.27
9. PG(16:0/16:0) + CDP-DG(16:1(9Z)/28:0) => Cytidine monophosphate + CL(10:0/12:0/16:1(9Z)/28:0) + Hydrogen Ion; catalyst: Cardiolipin synthase (CMP-forming) (CRD1); EC 2.7.8.41
10. CL(10:0/12:0/16:1(9Z)/28:0) => CL(10:0/12:0/16:1(9Z)/28:0) (the change is not specified)
11. CL(10:0/12:0/16:1(9Z)/28:0) => 1-MLCL(0:0/10:0/12:0/16:1(9Z)); catalyst: lipase Cldp1 (CENPK1137D_3078)
12. 1-MLCL(0:0/10:0/12:0/16:1(9Z)) => 2-MLCL(10:0/12:0/16:1(9Z)/0:0)
13. 2-MLCL(10:0/12:0/16:1(9Z)/0:0) => 2-MLCL(10:0/12:0/16:1(9Z)/0:0) (the change is not specified)
14. 2-MLCL(10:0/12:0/16:1(9Z)/0:0) => CL(10:0/12:0/16:1(9Z)/28:0); catalyst: transacylase Taz1p (CENPK1137D_1833)

## Proteins
Glycerol-3-phosphate O-acyltransferase 2 (GPT2, P36148); Glycerol-3-phosphate O-acyltransferase 1 (SCT1, P32784); acyl-CoA:lyso-phospholipid acyltransferase (ALE1, Q08548); Probable 1-acyl-sn-glycerol-3-phosphate acyltransferase (SLC1, P33333); Lipase 4 (TGL4, P36165); Lysophosphatidic acid:oleoyl-CoA acyltransferase 1 (LOA1, Q06508); Lipase 5 (TGL5, Q12043); CDP-diacylglycerol--glycerol-3-phosphate 3-phosphatidyltransferase (PGS1, P25578); Phosphatidate cytidylyltransferase, mitochondrial (TAM41, P53230); Phosphatidylglycerophosphatase GEP4, mitochondrial (GEP4, P38812); Protein UPS1, mitochondrial (UPS1, Q05776); Mitochondrial distribution and morphology protein 34 (MDM34, P53083); Phosphatidate cytidylyltransferase (CDS1, P38221); Mitochondrial distribution and morphology protein 35 (MDM35, O60200); Maintenance of mitochondrial morphology protein 1 (MMM1, P41800); Mitochondrial distribution and morphology protein 10 (MDM10, P18409); Mitochondrial distribution and morphology protein 12 (MDM12, Q92328); Cardiolipin synthase (CMP-forming) (CRD1, Q07560); lipase Cldp1 (CENPK1137D_3078, N1P9W4); transacylase Taz1p (CENPK1137D_1833, N1NWI7)

## Metabolites
(2E)-Hexadecenoyl-CoA; 1-MLCL(0:0/10:0/12:0/16:1(9Z)); 1-palmitoylglycerol 3-phosphate; 2-MLCL(10:0/12:0/16:1(9Z)/0:0); CDP-DG(10:0/12:0); CDP-DG(16:1(9Z)/28:0); CL(10:0/12:0/16:1(9Z)/28:0); Coenzyme A; Cytidine monophosphate; Cytidine triphosphate; Glycerol 3-phosphate; Glycerone phosphate; Hydrogen Ion; NADP; NADPH; PA(10:0/12:0); PG(16:0/16:0); PGP(16:0/16:0); Palmityl-CoA; Phosphate; Pyrophosphate; Water

## References
PMID 8196651, PMID 7961476, PMID 15210723, PMID 7476212, PMID 8789261, PMID 9169874, PMID 11544256, PMID 8196765, PMID 24374639, PMID 7608137, PMID 1332308, PMID 8972579, PMID 8203164

Pathway: Cardiolipin Biosynthesis CL(10:0/12:0/16:1(9Z)/28:0) (SMP0003045, PW003843)